PC9.15_draft (dr-richard-barker/Myco_tissue_RNAseq): Galactose metabolism
Organism: an organism or community that the file does not name
33 reactions and 19 genes.
The model file names no subsystems; reactions are grouped by the subsystem or pathway that their identifiers have in BiGG, VMH, KEGG or MetaCyc, so a group may be only a fragment of its pathway.

1. Galactosylglycerol galactohydrolase, EC 3.2.1.22
   Galactosylglycerol + H2O ⇌ Glycerol + Galactose  (cytosol)
   Genes: KAJ8689546.1 or KAJ8691649.1 or KAJ8693945.1 or KAJ8693946.1 or KAJ8693947.1 or KAJ8693954.1 or KAJ8693956.1 or KAJ8693957.1 or KAJ8694672.1 or KAJ8694707.1

2. Galactosylglycerol galactohydrolase, EC 3.2.1.22
   H2O + Galactosylglycerol ⇌ Glycerol + beta D-Galactose  (cytosol)
   Genes: KAJ8689546.1 or KAJ8691649.1 or KAJ8693945.1 or KAJ8693946.1 or KAJ8693947.1 or KAJ8693954.1 or KAJ8693956.1 or KAJ8693957.1 or KAJ8694672.1 or KAJ8694707.1

3. Galactosylglycerol galactohydrolase, EC 3.2.1.22
   H2O + Galactosylglycerol ⇌ Glycerol + alpha-D-Galactose  (cytosol)
   Genes: KAJ8689546.1 or KAJ8691649.1 or KAJ8693945.1 or KAJ8693946.1 or KAJ8693947.1 or KAJ8693954.1 or KAJ8693956.1 or KAJ8693957.1 or KAJ8694672.1 or KAJ8694707.1

4. ATP:D-galactose 1-phosphotransferase, EC 2.7.1.6
   ATP + alpha-D-Galactose ⇌ ADP + H+ + D-Galactose 1-phosphate  (cytosol)
   Genes: KAJ8698692.1

5. ATP:D-galactose 1-phosphotransferase, EC 2.7.1.6
   Galactose + ATP ⇌ D-Galactose 1-phosphate + ADP + H+  (cytosol)
   Genes: KAJ8698692.1

6. ATP:D-galactose 1-phosphotransferase, EC 2.7.1.6
   ATP + beta D-Galactose ⇌ ADP + H+ + D-Galactose 1-phosphate  (cytosol)
   Genes: KAJ8698692.1

7. melibiose galactohydrolase, EC 3.2.1.22
   H2O + Melibiose ⇌ alpha-D-Galactose + ALPHA-D-GLUCOSE  (cytosol)
   Genes: KAJ8689546.1 or KAJ8691649.1 or KAJ8693945.1 or KAJ8693946.1 or KAJ8693947.1 or KAJ8693954.1 or KAJ8693956.1 or KAJ8693957.1 or KAJ8694672.1 or KAJ8694707.1

8. Raffinose galactohydrolase, EC 3.2.1.-, 3.2.1.22
   H2O + Melitose ⇌ Sucrose + alpha-D-Galactose  (cytosol)
   Genes: KAJ8689546.1 or KAJ8691649.1 or KAJ8693945.1 or KAJ8693946.1 or KAJ8693947.1 or KAJ8693954.1 or KAJ8693956.1 or KAJ8693957.1 or KAJ8694672.1 or KAJ8694707.1

9. sucrose glucohydrolase, EC 3.2.1.10, 3.2.1.20, 3.2.1.48
   Sucrose + H2O ⇌ D-Fructose + D-Glucose  (cytosol)
   Genes: KAJ8699131.1 or KAJ8703301.1

10. melibiose galactohydrolase, EC 3.2.1.22
   D-Glucose + Galactose → Melibiose + H2O  (cytosol)
   Genes: KAJ8689546.1 or KAJ8691649.1 or KAJ8693945.1 or KAJ8693946.1 or KAJ8693947.1 or KAJ8693954.1 or KAJ8693956.1 or KAJ8693957.1 or KAJ8694672.1 or KAJ8694707.1

11. Raffinose fructohydrolase, EC 3.2.1.26
   H2O + Melitose ⇌ D-Fructose + Melibiose  (cytosol)
   Genes: KAJ8701505.1

12. Stachyose fructohydrolase, EC 3.2.1.26
   H2O + Stachyose ⇌ Manninotriose + D-Fructose  (cytosol)
   Genes: KAJ8701505.1

13. sucrose glucohydrolase, EC 3.2.1.10, 3.2.1.20
   H2O + Sucrose ⇌ D-Fructose + beta-D-Glucose  (cytosol)
   Genes: KAJ8699131.1 or KAJ8703301.1

14. sucrose glucohydrolase, EC 3.2.1.10, 3.2.1.20, 3.2.1.26
   H2O + Sucrose ⇌ D-Fructose + ALPHA-D-GLUCOSE  (cytosol)
   Genes: KAJ8699131.1 or KAJ8701505.1 or KAJ8703301.1

15. Lactose galactohydrolase, EC 3.2.1.108, 3.2.1.23
   H2O + LACT ⇌ Galactose + ALPHA-D-GLUCOSE  (cytosol)
   Genes: KAJ8691012.1 or KAJ8691652.1 or KAJ8691653.1 or KAJ8691682.1 or KAJ8695379.1

16. Raffinose galactohydrolase, EC 3.2.1.22
   Melitose + H2O ⇌ Sucrose + Galactose  (cytosol)
   Genes: KAJ8689546.1 or KAJ8691649.1 or KAJ8693945.1 or KAJ8693946.1 or KAJ8693947.1 or KAJ8693954.1 or KAJ8693956.1 or KAJ8693957.1 or KAJ8694672.1 or KAJ8694707.1

17. Raffinose galactohydrolase, EC 3.2.1.22
   H2O + Melitose ⇌ Sucrose + beta D-Galactose  (cytosol)
   Genes: KAJ8689546.1 or KAJ8691649.1 or KAJ8693945.1 or KAJ8693946.1 or KAJ8693947.1 or KAJ8693954.1 or KAJ8693956.1 or KAJ8693957.1 or KAJ8694672.1 or KAJ8694707.1

18. 1-alpha-D-Galactosyl-myo-inositol galactohydrolase, EC 3.2.1.22
   H2O + Galactinol ⇌ L-Inositol + beta D-Galactose  (cytosol)
   Genes: KAJ8689546.1 or KAJ8691649.1 or KAJ8693945.1 or KAJ8693946.1 or KAJ8693947.1 or KAJ8693954.1 or KAJ8693956.1 or KAJ8693957.1 or KAJ8694672.1 or KAJ8694707.1

19. 3-O-alpha-D-Galactosyl-1D-myo-inositol galactohydrolase, EC 3.2.1.22
   Galactinol + H2O ⇌ Galactose + L-Inositol  (cytosol)
   Genes: KAJ8689546.1 or KAJ8691649.1 or KAJ8693945.1 or KAJ8693946.1 or KAJ8693947.1 or KAJ8693954.1 or KAJ8693956.1 or KAJ8693957.1 or KAJ8694672.1 or KAJ8694707.1

20. Epimelibiose galactohydrolase, EC 3.2.1.22
   Epimelibiose + H2O ⇌ D-Mannose + Galactose  (cytosol)
   Genes: KAJ8689546.1 or KAJ8691649.1 or KAJ8693945.1 or KAJ8693946.1 or KAJ8693947.1 or KAJ8693954.1 or KAJ8693956.1 or KAJ8693957.1 or KAJ8694672.1 or KAJ8694707.1

21. Melibiitol galactohydrolase, EC 3.2.1.22
   Melibiitol + H2O ⇌ Sorbitol + Galactose  (cytosol)
   Genes: KAJ8689546.1 or KAJ8691649.1 or KAJ8693945.1 or KAJ8693946.1 or KAJ8693947.1 or KAJ8693954.1 or KAJ8693956.1 or KAJ8693957.1 or KAJ8694672.1 or KAJ8694707.1

22. a-galactosidase (stachyose), EC 3.2.1.22
   Stachyose + H2O ⇌ Galactose + Melitose  (cytosol)
   Genes: KAJ8689546.1 or KAJ8691649.1 or KAJ8693945.1 or KAJ8693946.1 or KAJ8693947.1 or KAJ8693954.1 or KAJ8693956.1 or KAJ8693957.1 or KAJ8694672.1 or KAJ8694707.1

23. rxn03838, EC 3.2.1.22
   H2O + Manninotriose ⇌ Galactose + Melibiose  (cytosol)
   Genes: KAJ8689546.1 or KAJ8691649.1 or KAJ8693945.1 or KAJ8693946.1 or KAJ8693947.1 or KAJ8693954.1 or KAJ8693956.1 or KAJ8693957.1 or KAJ8694672.1 or KAJ8694707.1

24. R05549, EC 3.2.1.22
   H2O + Manninotriose ⇌ alpha-D-Galactose + Melibiose  (cytosol)
   Genes: KAJ8689546.1 or KAJ8691649.1 or KAJ8693945.1 or KAJ8693946.1 or KAJ8693947.1 or KAJ8693954.1 or KAJ8693956.1 or KAJ8693957.1 or KAJ8694672.1 or KAJ8694707.1

25. 1-alpha-D-Galactosyl-myo-inositol galactohydrolase, EC 3.2.1.22
   H2O + Galactinol ⇌ L-Inositol + alpha-D-Galactose  (cytosol)
   Genes: KAJ8689546.1 or KAJ8691649.1 or KAJ8693945.1 or KAJ8693946.1 or KAJ8693947.1 or KAJ8693954.1 or KAJ8693956.1 or KAJ8693957.1 or KAJ8694672.1 or KAJ8694707.1

26. Epimelibiose galactohydrolase, EC 3.2.1.22
   H2O + Epimelibiose ⇌ ALPHA-D-MANNOSE + alpha-D-Galactose  (cytosol)
   Genes: KAJ8689546.1 or KAJ8691649.1 or KAJ8693945.1 or KAJ8693946.1 or KAJ8693947.1 or KAJ8693954.1 or KAJ8693956.1 or KAJ8693957.1 or KAJ8694672.1 or KAJ8694707.1

27. Melibiitol galactohydrolase, EC 3.2.1.22
   H2O + Melibiitol ⇌ Sorbitol + alpha-D-Galactose  (cytosol)
   Genes: KAJ8689546.1 or KAJ8691649.1 or KAJ8693945.1 or KAJ8693946.1 or KAJ8693947.1 or KAJ8693954.1 or KAJ8693956.1 or KAJ8693957.1 or KAJ8694672.1 or KAJ8694707.1

28. Melibiitol galactohydrolase, EC 3.2.1.22
   H2O + Melibiitol ⇌ Sorbitol + beta D-Galactose  (cytosol)
   Genes: KAJ8689546.1 or KAJ8691649.1 or KAJ8693945.1 or KAJ8693946.1 or KAJ8693947.1 or KAJ8693954.1 or KAJ8693956.1 or KAJ8693957.1 or KAJ8694672.1 or KAJ8694707.1

29. R03634, EC 3.2.1.22
   H2O + Stachyose ⇌ Melitose + beta D-Galactose  (cytosol)
   Genes: KAJ8689546.1 or KAJ8691649.1 or KAJ8693945.1 or KAJ8693946.1 or KAJ8693947.1 or KAJ8693954.1 or KAJ8693956.1 or KAJ8693957.1 or KAJ8694672.1 or KAJ8694707.1

30. R03634, EC 3.2.1.22
   H2O + Stachyose ⇌ Melitose + alpha-D-Galactose  (cytosol)
   Genes: KAJ8689546.1 or KAJ8691649.1 or KAJ8693945.1 or KAJ8693946.1 or KAJ8693947.1 or KAJ8693954.1 or KAJ8693956.1 or KAJ8693957.1 or KAJ8694672.1 or KAJ8694707.1

31. Galactan galactohydrolase, EC 3.2.1.145, 3.2.1.23, 3.2.1.M17
   H2O → Galactose  (cytosol)
   Genes: KAJ8691012.1 or KAJ8691652.1 or KAJ8691653.1 or KAJ8691682.1 or KAJ8695379.1

32. Galactan galactohydrolase, EC 3.2.1.22, 3.2.1.23
   H2O → alpha-D-Galactose  (cytosol)
   Genes: KAJ8689546.1 or KAJ8691012.1 or KAJ8691649.1 or KAJ8691652.1 or KAJ8691653.1 or KAJ8691682.1 or KAJ8693945.1 or KAJ8693946.1 or KAJ8693947.1 or KAJ8693954.1 or KAJ8693956.1 or KAJ8693957.1 or KAJ8694672.1 or KAJ8694707.1 or KAJ8695379.1

33. Galactan galactohydrolase, EC 3.2.1.145, 3.2.1.23
   H2O → beta D-Galactose  (cytosol)
   Genes: KAJ8691012.1 or KAJ8691652.1 or KAJ8691653.1 or KAJ8691682.1 or KAJ8695379.1